One subsystem of Path2Models BMID000000140506, a genome-scale metabolic model of Nakamurella multipartita (strain ATCC 700099 / DSM 44233 / JCM 9543 / Y-104): 3 reactions.
The model assigns no subsystems; reactions are grouped by the KEGG pathway of their KEGG reaction, so a group may be only a fragment of its pathway. Arrows are two-way because the pipeline did not curate directions.

reaction | equation | compartment | EC | gene rule | PMID
D-threo-2,4-diaminopentanoate:NADP+ oxidoreductase(deaminating) | H(+) + NH4(+) + 2-amino-4-oxopentanoic acid zwitterion + NADPH <=> (2R,4S)-2,4-diazaniumylpentanoate + H2O + NADP(+) | intracellular | 1.2.1.12, 1.4.1.12 | - | -
D-Ornithine 4,5-aminomutase | D-ornithinium(1+) <=> (2R,4S)-2,4-diazaniumylpentanoate | intracellular | 5.4.3.5 | - | -
ornithine racemase | L-ornithinium(1+) <=> D-ornithinium(1+) | intracellular | 5.1.1.10, 5.1.1.12, 5.1.1.9 | - | -

Subsystem: D-Arginine and D-ornithine metabolism